Propanoate metabolism in Bacteroides eggerthii 1_2_48FAA
Subsystem of AGORA 1.03 Bacteroides eggerthii 1_2_48FAA, a genome-scale metabolic model of Bacteroides eggerthii 1_2_48FAA. It holds 5 reactions and 6 genes.

- Succinyl-CoA <-> (R)-methylmalonyl-CoA(5-) in the cytosol. Methylmalonyl-CoA mutase, encoded by 665953.3.peg.1877 and 665953.3.peg.1878.
- (R)-methylmalonyl-CoA(5-) <-> (S)-methylmalonyl-CoA(5-) in the cytosol. methylmalonyl-CoA epimerase (EC 5.1.99.1), encoded by 665953.3.peg.3293.
- 2-Oxobutanoate + CoA -> Formate + Propanoyl-CoA in the cytosol. 2-Oxobutanoate formate lyase (EC 2.3.1, 2.3.1.54), encoded by 665953.3.peg.3180.
- phosphate + Propanoyl-CoA -> CoA + Propanoyl phosphate in the cytosol. Phosphate acetyltransferase (EC 2.3.1.222, 2.3.1.8), encoded by 665953.3.peg.758.
- ADP + Propanoyl phosphate <-> ATP + propionate in the cytosol. Propionate kinase (EC 2.7.2.15), encoded by 665953.3.peg.757.